Cardiolipin Biosynthesis CL(12:0/i-13:0/i-16:0/18:2(9Z,11Z)) (SMP0267821)

Organism: Mus musculus
Category: Metabolite Pathway / Metabolic

Description
Cardiolipin (CL) is an important component of the inner mitochondrial membrane where it constitutes about 20% of the total lipid composition. It is essential for the optimal function of numerous enzymes that are involved in mitochondrial energy metabolism (Wikipedia). Cardiolipin biosynthesis occurs mainly in the mitochondria, but there also exists an alternative synthesis route for CDP-diacylglycerol that takes place in the endoplasmic reticulum. This second route may supplement this pathway. All membrane-localized enzymes are coloured dark green in the image. First, dihydroxyacetone phosphate (or glycerone phosphate) from glycolysis is used by the cytosolic enzyme glycerol-3-phosphate dehydrogenase [NAD(+)] to synthesize sn-glycerol 3-phosphate. Second, the mitochondrial outer membrane enzyme glycerol-3-phosphate acyltransferase esterifies an acyl-group to the sn-1 position of sn-glycerol 3-phosphate to form 1-acyl-sn-glycerol 3-phosphate (lysophosphatidic acid or LPA). Third, the enzyme 1-acyl-sn-glycerol-3-phosphate acyltransferase converts LPA into phosphatidic acid (PA or 1,2-diacyl-sn-glycerol 3-phosphate) by esterifying an acyl-group to the sn-2 position of the glycerol backbone. PA is then transferred to the inner mitochondrial membrane to continue cardiolipin synthesis. Fourth, magnesium-dependent phosphatidate cytidylyltransferase catalyzes the conversion of PA into CDP-diacylglycerol. Fifth, CDP-diacylglycerol--glycerol-3-phosphate 3-phosphatidyltransferase synthesizes phosphatidylglycerophosphate (PGP). Sixth, phosphatidylglycerophosphatase and protein-tyrosine phosphatase dephosphorylates PGP to form phosphatidylglycerol (PG). Last, cardiolipin synthase catalyzes the synthesis of cardiolipin by transferring a phosphatidyl group from a second CDP-diacylglycerol to PG. It requires a divalent metal cation cofactor.

References
PMID 3027100, PMID 3755721, PMID 3015943, PMID 1721057, PMID 16682971, PMID 16141072